# Bacterial secretion system - Staphylococcus aureus subsp. aureus ST228/10497 (MRSA)
KEGG pathway sauj03070
Organism: Staphylococcus aureus subsp. aureus ST228/10497 (MRSA) (Prokaryotes > Bacteria > Bacilli > Staphylococcus)
Derived from the reference map by orthology, which does not show that the pathway is active here.
Class: Environmental Information Processing > Membrane transport

Genes
  secF (SAI2T2_1011910): Protein-export membrane protein SecDF [K12257]
  SAI2T2_1016560: Protein translocase subunit SecY [K03076]
  SAI2T2_1019910: Similar to preprotein translocase secY [K03076]
  yidC (SAI2T2_1015410): Membrane protein insertase YidC [K03217]
  secA (SAI2T2_1005890): Protein translocase subunit SecA 1 [K03070; EC 7.4.2.8]
  secA2 (SAI2T2_1019870): Protein translocase subunit SecA 2 [K03070; EC 7.4.2.8]
  SAI2T2_1008830: Signal recognition particle [K03110]
  ffh (SAI2T2_1008840): Signal recognition particle homolog [K03106; EC 3.6.5.4]
  tatC (SAI2T2_1002670): Sec-independent protein translocase protein TatC [K03118]
